CoolingWater_MM_SEED_model (rprops/Ramlibacter--CW): Inositol phosphate metabolism
Organism: an organism or community that the file does not name
7 reactions and 5 genes.
The model file names no subsystems; reactions are grouped by the subsystem or pathway that their identifiers have in BiGG, VMH, KEGG or MetaCyc, so a group may be only a fragment of its pathway.

reaction | equation | compartment | EC | gene rule | PMID
rxn02460_c1: ATP 1D myo inositol 1 4 5 trisphosphate 3 phosphotransferase c1 | ATP + Ins(1,4,5)P3 <=> ADP + Inositol 1,3,4,5-tetrakisphosphate | cytosol_1 | 2.7.1.127 | Ga0182881_103864 | -
rxn02460_c2: ATP 1D myo inositol 1 4 5 trisphosphate 3 phosphotransferase c2 | ATP + Ins(1,4,5)P3 <=> ADP + Inositol 1,3,4,5-tetrakisphosphate | cytosol_2 | 2.7.1.127 | Ga0182890_109140 | -
rxn00881_c3: 1D myo Inositol 1 phosphate phosphohydrolase c3 | H2O + Inositol 1-phosphate => Phosphate + L-Inositol | cytosol_3 | 3.1.3.25 | Ga0182879_105120 | -
rxn07230_c3: 1 phosphatidyl 1D myo inositol 3 4 bisphosphate 4 phosphohydrolase c3 | H2O + 1-Phosphatidyl-1D-myo-inositol 3,4-bisphosphate <=> Phosphate + H+ + 1-Phosphatidyl-1D-myo-inositol 3-phosphate | cytosol_3 | 3.1.3.66 | Ga0182879_1062124 | -
rxn03035_c3: D myo Inositol 3 4 bisphosphate 4 phosphohydrolase c3 | H2O + Inositol 3,4-bisphosphate <=> Phosphate + 2 H+ + Inositol 3-phosphate | cytosol_3 | 3.1.3.66 | Ga0182879_1062124 | -
rxn00882_c3: 1D myo Inositol 4 phosphate phosphohydrolase c3 | H2O + Inositol 4-phosphate => Phosphate + L-Inositol | cytosol_3 | 3.1.3.25 | Ga0182879_105120 | -
rxn02460_c3: ATP 1D myo inositol 1 4 5 trisphosphate 3 phosphotransferase c3 | ATP + Ins(1,4,5)P3 <=> ADP + Inositol 1,3,4,5-tetrakisphosphate | cytosol_3 | 2.7.1.127 | Ga0182879_109348 | -

Genes: Ga0182881_103864, Ga0182890_109140, Ga0182879_105120, Ga0182879_1062124, Ga0182879_109348